One subsystem of MycoTube_base (Unsaif/metabolic_modelling_advancements), a genome-scale metabolic model of an organism or community that the file does not name: 27 reactions and 11 genes.
The model file names no subsystems; reactions are grouped by the subsystem or pathway that their identifiers have in BiGG, VMH, KEGG or MetaCyc, so a group may be only a fragment of its pathway.

- Acetoacetate [extracellular space] + H+ [extracellular space] <-> Acetoacetate [cytosol] + H+ [cytosol]. Acetoacetate transport via proton symport, no gene assigned.
- Acetaldehyde [extracellular space] <-> Acetaldehyde [cytosol]. Acetaldehyde reversible transport, spontaneous (no gene).
- L-Arginine [extracellular space] + H+ [extracellular space] -> L-Arginine [cytosol] + H+ [cytosol]. L arganine reversible transport via proton symport, encoded by NP_217770.1.
- L-Arginine [extracellular space] <-> L-Arginine [cytosol]. ARGtiDF, encoded by NP_216836.1.
- Benzoate [extracellular space] <-> Benzoate [cytosol]. Benzoate transport (diffusion), spontaneous (no gene).
- ATP [cytosol] + 2 Calcium [cytosol] + H2O [cytosol] -> ADP [cytosol] + Phosphate [cytosol] + 2 Calcium [extracellular space] + H+ [extracellular space]. CAATPS, encoded by NP_214621.1.
- Choline [extracellular space] + H+ [extracellular space] <-> Choline [cytosol] + H+ [cytosol]. Choline transport via proton symport, no gene assigned.
- CO2 [extracellular space] <-> CO2 [cytosol]. CO2 transporter via diffusion, spontaneous (no gene).
- Ethanolamine [extracellular space] <-> Ethanolamine [cytosol]. Ethanolamine transport via diffusion  extracellular, no gene assigned.
- Glycine [extracellular space] + H+ [extracellular space] <-> Glycine [cytosol] + H+ [cytosol]. Glycine reversible transport via proton symport, encoded by NP_216220.1.
- H2O [extracellular space] <-> H2O [cytosol]. H2O transport via diffusion, spontaneous (no gene).
- Hydrogen sulfide [extracellular space] <-> Hydrogen sulfide [cytosol]. H2St, spontaneous (no gene).
- H+ [extracellular space] + Potassium [extracellular space] -> H+ [cytosol] + Potassium [cytosol]. Potassium reversible transport  via proton symport, encoded by NP_217565.1 or NP_217716.1.
- H+ [extracellular space] + Lactose [extracellular space] <-> H+ [cytosol] + Lactose [cytosol]. Lactose transport via proton symport, no gene assigned.
- H+ [extracellular space] + L-Lactate [extracellular space] <-> H+ [cytosol] + L-Lactate [cytosol]. L lactate reversible transport via proton symport, encoded by NP_216418.1.
- L-Lysine [extracellular space] <-> L-Lysine [cytosol]. LYStiDF, encoded by NP_216836.1.
- Sodium [cytosol] + H+ [extracellular space] -> H+ [cytosol] + Sodium [extracellular space]. Sodium proton antiporter  HNA is 11, encoded by NP_216803.1.
- Ammonium [extracellular space] <-> Ammonium [cytosol]. Ammonia reversible transport, encoded by NP_217436.1 (can also be spontaneous).
- Nitric oxide [extracellular space] <-> Nitric oxide [cytosol]. NO transport (diffusion), no gene assigned.
- O2 [extracellular space] <-> O2 [cytosol]. O2 transport  diffusion, spontaneous (no gene).
- H+ [extracellular space] + Pyruvate [extracellular space] <-> H+ [cytosol] + Pyruvate [cytosol]. Pyruvate transport in via proton symport, encoded by NP_216418.1.
- 2 Sodium [extracellular space] + Sulfate [extracellular space] -> 2 Sodium [cytosol] + Sulfate [cytosol]. SO4t4 2, encoded by YP_177899.1.
- Spermidine [cytosol] + H+ [extracellular space] -> H+ [cytosol] + Spermidine [extracellular space]. Spermidine transport out via proton antiport, no gene assigned.
- H+ [extracellular space] + Succinate [extracellular space] <-> H+ [cytosol] + Succinate [cytosol]. Succinate transport via proton symport, encoded by NP_216959.1.
- H+ [extracellular space] + Xanthosine [extracellular space] <-> H+ [cytosol] + Xanthosine [cytosol]. Xanthosine transport in via proton symport, no gene assigned.
- Ornithine [extracellular space] <-> Ornithine [cytosol]. Ornithine transport via diffusion, encoded by NP_216836.1.
- Ornithine [cytosol] + Putrescine [extracellular space] <-> Putrescine [cytosol] + Ornithine [extracellular space]. Putrescine/ornithine antiporter, no gene assigned.

Subsystem: Transport, extracellular